One subsystem of 674529.0 (lanl/friendlyNets), a genome-scale metabolic model of Bacteroides faecis: 4 reactions and 4 genes.
The model file names no subsystems; reactions are grouped by the subsystem or pathway that their identifiers have in BiGG, VMH, KEGG or MetaCyc, so a group may be only a fragment of its pathway.

reaction | equation | compartment | EC | gene rule | PMID
sn-Glycero-3-phosphocholine glycerophosphohydrolase | Glycerophosphocholine + H2O -> Choline + H+ + Glycerol-3-phosphate | cytosol | 3.1.4.2, 3.1.4.46 | K6V30_RS06465 or WP_029425598.1 or K6V30_RS14025 | -
sn-Glycerol-3-phosphate:NADP+ 2-oxidoreductase | NADP + Glycerol-3-phosphate <-> NADPH + H+ + Glycerone-phosphate | cytosol | 1.1.1.94 | WP_008759775.1 | -
sn-Glycerol-3-phosphate:NAD+ 2-oxidoreductase | NAD + Glycerol-3-phosphate <-> NADH + H+ + Glycerone-phosphate | cytosol | 1.1.1.8, 1.1.1.94 | WP_008759775.1 | -
sn-Glycero-3-phosphoethanolamine glycerophosphohydrolase | Glycerophosphoethanolamine + H2O -> Aminoethanol + H+ + Glycerol-3-phosphate | cytosol | 3.1.4.2, 3.1.4.46 | K6V30_RS06465 or WP_029425598.1 or K6V30_RS14025 | -

Subsystem: Glycerophospholipid metabolism